888060.3 (emmamglass/ProbioticsAndWomensHealth): Transport
Organism: Centipeda periodontii DSM 2778
44 reactions.
The model file names no subsystems; reactions are grouped by the subsystem or pathway that their identifiers have in BiGG, VMH, KEGG or MetaCyc, so a group may be only a fragment of its pathway.

1. Fructose transport via PEP:Pyr PTS (f6p generating)
   D-Fructose [extracellular] + Phosphoenolpyruvate [cytosol] => Pyruvate [cytosol] + D-fructose-6-phosphate [cytosol]

2. Oxaloacetate Decarboxylase (na pump)
   Oxaloacetate [extracellular] + H+ [extracellular] + 2 Na+ [extracellular] <=> CO2 [cytosol] + Pyruvate [cytosol] + 2 Na+ [cytosol]

3. Cotransport of L-alanine and H+
   2 H+ [extracellular] + 2 L-Alanine [extracellular] <=> 2 L-Alanine [cytosol] + 2 H+ [cytosol]

4. deoxycytidine transport via diffusion (extracellular to periplasm)
   Deoxycytidine [extracellular] <=> Deoxycytidine [cytosol]

5. Nonpolar-Amino-Acid-Transporting Atpase, EC 3.6.3.22
   H2O [extracellular] + L-Tryptophan [extracellular] + ATP [cytosol] => ADP [cytosol] + Phosphate [cytosol] + L-Tryptophan [cytosol] + H+ [cytosol]

6. Light_rxn_2
   3 Phosphate [extracellular] + 3 ADP [cytosol] + 14 H+ [extracellular] <=> 3 H2O [cytosol] + 3 ATP [cytosol] + 11 H+ [cytosol]

7. Cotransport of L-methionine and H+
   2 L-Methionine [extracellular] + 2 H+ [extracellular] <=> 2 L-Methionine [cytosol] + 2 H+ [cytosol]

8. Vitamin B6 Transport (Plasma Membrane)
   Pyridoxol [extracellular] <=> Pyridoxol [cytosol]

9. Nonpolar-Amino-Acid-Transporting Atpase, EC 3.6.3.22
   L-Valine [extracellular] + H2O [extracellular] + ATP [cytosol] => ADP [cytosol] + Phosphate [cytosol] + H+ [cytosol] + L-Valine [cytosol]

10. Dicarboxylate/tricarboxylate carrier (oaa:akg)
   Oxaloacetate [extracellular] + 2-Oxoglutarate [extracellular] <=> 2-Oxoglutarate [cytosol] + Oxaloacetate [cytosol]

11. JM_Cre_733
   Citrate [extracellular] + Oxaloacetate [extracellular] + H+ [extracellular] <=> Oxaloacetate [cytosol] + H+ [cytosol] + Citrate [cytosol]

12. Rxnbwi-115367.Ce
   Co2+ [extracellular] + H2O [extracellular] + ATP [cytosol] <=> ADP [cytosol] + Phosphate [cytosol] + H+ [cytosol] + Co2+ [cytosol]

13. Cotransport of L-histidine and H+
   2 L-Histidine [extracellular] + 2 H+ [extracellular] <=> 2 H+ [cytosol] + 2 L-Histidine [cytosol]

14. Chloride/Proton Antiport
   2 Cl- [extracellular] + H+ [extracellular] <=> H+ [cytosol] + 2 Cl- [cytosol]

15. cytidine transport via diffusion (extracellular to periplasm)
   Cytidine [extracellular] <=> Cytidine [cytosol]

16. Tetrathionate Reductase
   methymenaquinol 7 [extracellular] + Tetrathionate [extracellular] <=> methylmenaquinone 7 [cytosol] + 2 H2S2O3 [cytosol]

17. Nitrite Reductase, EC 1.7.2.2
   H+ [extracellular] + Nitrite [extracellular] + 3 methymenaquinol 7 [extracellular] <=> 2 H2O [cytosol] + NH3 [cytosol] + 3 methylmenaquinone 7 [cytosol]

18. Biotin ABC transporter
   BIOT [extracellular] + H2O [extracellular] + ATP [cytosol] => ADP [cytosol] + Phosphate [cytosol] + H+ [cytosol] + BIOT [cytosol]

19. ATP phosphohydrolase (polar-amino-acid-importing), EC 3.6.3.21
   L-Tyrosine [extracellular] + H2O [extracellular] + ATP [cytosol] => ADP [cytosol] + Phosphate [cytosol] + H+ [cytosol] + L-Tyrosine [cytosol]

20. Cotransport of L-leucine and H+
   2 H+ [extracellular] + 2 L-Leucine [extracellular] <=> 2 H+ [cytosol] + 2 L-Leucine [cytosol]

21. Folate Transport (Plasma Membrane)
   Folate [extracellular] <=> Folate [cytosol]

22. calcium efflux  via ABC system, EC 3.6.3.-, 3.6.3.8, 7.2.2.h
   Ca2+ [extracellular] + H2O [extracellular] + ATP [cytosol] <=> ADP [cytosol] + Phosphate [cytosol] + Ca2+ [cytosol] + H+ [cytosol]

23. Riboflavin permease
   Riboflavin [extracellular] <=> Riboflavin [cytosol]

24. Phosphate-Transporting Atpase, EC 3.6.3.27, 3.A.1.7.-, 7.3.2.1
   H2O [extracellular] + Phosphate [extracellular] + ATP [cytosol] => ADP [cytosol] + 2 Phosphate [cytosol] + H+ [cytosol]

25. Mg2+-Importing Atpase, EC 3.6.3.2, 7.2.2.m
   Mg [extracellular] + H2O [extracellular] + ATP [cytosol] => ADP [cytosol] + Phosphate [cytosol] + H+ [cytosol] + Mg [cytosol]

26. TRANS-RXN-227.cm
   Citrulline [extracellular] <=> Citrulline [cytosol]

27. adenosine transport via diffusion (extracellular to periplasm)
   Adenosine [extracellular] <=> Adenosine [cytosol]

28. Abc-Type Manganese Permease Complex, EC 3.6.3.35, 3.A.1.15.-, 7.2.2.c
   Mn2+ [extracellular] + H2O [extracellular] + ATP [cytosol] <=> Mn2+ [cytosol] + ADP [cytosol] + Phosphate [cytosol] + H+ [cytosol]

29. Pantothenate transport via diffusion (extracellular to periplasm)
   PAN [extracellular] <=> PAN [cytosol]

30. Nonpolar-Amino-Acid-Transporting Atpase, EC 3.6.3.22
   L-Proline [extracellular] + H2O [extracellular] + ATP [cytosol] => ADP [cytosol] + Phosphate [cytosol] + H+ [cytosol] + L-Proline [cytosol]

31. Nicotinamide Transport
   Nicotinamide [extracellular] <=> Nicotinamide [cytosol]

32. Thiamine Transport Via Abc System, EC 7.6.2.p
   Thiamin [extracellular] + H2O [extracellular] + ATP [cytosol] => ADP [cytosol] + Phosphate [cytosol] + H+ [cytosol] + Thiamin [cytosol]

33. Cotransport of L-phenylalanine and H+
   2 L-Phenylalanine [extracellular] + 2 H+ [extracellular] <=> 2 L-Phenylalanine [cytosol] + 2 H+ [cytosol]

34. Light_rxn_1
   2 NADPH [cytosol] + O2 [cytosol] + 14 H+ [cytosol] => 2 H2O [extracellular] + 2 NADP [cytosol] + 12 H+ [extracellular]

35. sodium independent glutamine/arginine exchange
   L-Arginine [extracellular] + L-Glutamine [extracellular] <=> L-Arginine [cytosol] + L-Glutamine [cytosol]

36. D-Glucose Transport Via Pep:Pyr Pts
   D-Glucose [extracellular] + Phosphoenolpyruvate [cytosol] => Pyruvate [cytosol] + D-glucose-6-phosphate [cytosol]

37. Cotransport of L-serine and H+
   2 L-Serine [extracellular] + 2 H+ [extracellular] <=> 2 L-Serine [cytosol] + 2 H+ [cytosol]

38. L-Isoleucine Transport In Via Sodium Symport
   L-Isoleucine [extracellular] + Na+ [extracellular] <=> L-Isoleucine [cytosol] + Na+ [cytosol]

39. Trans-Rxnbwi-115637.Ce.Maizeexp.Thr_Thr
   H+ [extracellular] + L-Threonine [extracellular] <=> H+ [cytosol] + L-Threonine [cytosol]

40. Cotransport of L-glycine and H+
   2 Glycine [extracellular] + 2 H+ [extracellular] <=> 2 Glycine [cytosol] + 2 H+ [cytosol]

41. Trans-Rxnbwi-115362.Ce.Maizeexp.Asn_Asn
   L-Asparagine [extracellular] <=> L-Asparagine [cytosol]

42. Cotransport of L-cysteine and H+
   2 H+ [extracellular] + 2 L-Cysteine [extracellular] <=> 2 H+ [cytosol] + 2 L-Cysteine [cytosol]

43. aspartate-glutamate peroxisomal shuttle
   L-Glutamate [extracellular] + L-Aspartate [extracellular] <=> L-Glutamate [cytosol] + L-Aspartate [cytosol]

44. L-Lysine Transport Out Via Proton Antiport Reversible
   L-Lysine [extracellular] + H+ [extracellular] <=> L-Lysine [cytosol] + H+ [cytosol]